Cofactor and Prosthetic Group Biosynthesis in an organism or community that the file does not name
Subsystem of CLasYCPsy_M14 (cristalzucsd/Liberibacter), a genome-scale metabolic model of an organism or community that the file does not name. It holds 27 reactions and 19 genes.

1. D-alanine transaminase (ALATA_D2)
   D-Alanine + Pyridoxal 5'-phosphate -> Pyruvate + Pyridoxamine 5'-phosphate  (unknownCompartment1)
   Genes: VBICanLib130745_0253

2. S-adenosylmethione:2-demthylmenaquinole methyltransferase (menaquinone 8) (AMMQLT8), EC 2.1.1.163
   S-Adenosyl-L-methionine + 2-Demethylmenaquinol 8 -> H+ + S-Adenosyl-L-homocysteine + Menaquinol 8  (unknownCompartment1)
   Genes: VBICanLib130745_0624

3. 7-cyano-7-carbaguanine synthase (CCGS), EC 6.3.4.20
   ATP + Ammonium + 7-deaza-7-carboxyguanine -> H+ + ADP + H2O + Phosphate + 7-cyano-7-carbaguanine  (unknownCompartment1)
   Genes: VBICanLib130745_0980

4. 6-carboxy-5,6,7,8-tetrahydropterin synthase (CPH4S), EC 4.1.2.50
   H2O + 2-Amino-4-hydroxy-6-(erythro-1,2,3-trihydroxypropyl)dihydropteridine triphosphate -> H+ + Acetaldehyde + Inorganic triphosphate + 6-carboxy-5,6,7,8-tetrahydropterin  (unknownCompartment1)
   Genes: VBICanLib130745_0981

5. Lipoyl(octanoyl) transferase (LIPOCT)
   H+ + Octanoyl-ACP (n-C8:0ACP) -> Acyl carrier protein + Octanoate (protein bound)  (unknownCompartment1)
   Genes: VBICanLib130745_0063

6. Lipoate synthase (LIPOS)
   H+ + NAD+ + 2 S-Adenosyl-L-methionine + Octanoate (protein bound) + [4Fe-4S] iron-sulfur cluster -> NADH + 2 L-Methionine + 2 5'-Deoxyadenosine + 2 Fe2+ + [2Fe-2S] iron-sulfur cluster + Lipoate (protein bound)  (unknownCompartment1)
   Genes: VBICanLib130745_0568

7. Biotin synthase (BTS5)
   S-Adenosyl-L-methionine + [2Fe-2S] iron-sulfur cluster + Dethiobiotin -> H+ + L-Methionine + 5'-Deoxyadenosine + [2Fe-1S] desulfurated iron-sulfur cluster + Biotin  (unknownCompartment1)
   Genes: VBICanLib130745_0403

8. SUF [2Fe-2S] regeneration (S2FE2SR)
   ATP + H2O + [2Fe-1S] desulfurated iron-sulfur cluster + SufSE with bound sulfur + SufBCD scaffold complex -> 5 H+ + ADP + Phosphate + SufBCD with bound [2Fe-2S] cluster + SufSE sulfur acceptor complex  (unknownCompartment1)
   Genes: VBICanLib130745_0945 and VBICanLib130745_1012 and VBICanLib130745_1011 and VBICanLib130745_1010

9. SUF [2Fe-2S] Synthesis II (S2FE2SS2)
   ATP + H2O + FADH2 + 2 Fe2+ + SufBCD with bound [2Fe-2S] cluster + 2 SufSE with bound sulfur -> 7 H+ + ADP + Phosphate + FAD + 2 SufSE sulfur acceptor complex + SufBCD with two bound [2Fe-2S] clusters  (unknownCompartment1)
   Genes: VBICanLib130745_0945 and VBICanLib130745_1012 and VBICanLib130745_1011 and VBICanLib130745_1010

10. SUF [4Fe-4S] Reduction (S4FE4SR)
   2 H+ + FADH2 + SufBCD with two bound [2Fe-2S] clusters -> FAD + SufBCD with bound [4Fe-4S] cluster  (unknownCompartment1)
   Genes: VBICanLib130745_0945 and VBICanLib130745_1012 and VBICanLib130745_1011 and VBICanLib130745_1010

11. SUF [4Fe-4S] Transfer (S4FE4ST)
   4 H+ + SufBCD with bound [4Fe-4S] cluster -> [4Fe-4S] iron-sulfur cluster + SufBCD scaffold complex  (unknownCompartment1)
   Genes: VBICanLib130745_0945 and VBICanLib130745_1012 and VBICanLib130745_1011 and VBICanLib130745_1010

12. SUF [2Fe-2S] Synthesis (S2FE2SS)
   ATP + H2O + FADH2 + 2 Fe2+ + 2 SufSE with bound sulfur + SufBCD scaffold complex -> 7 H+ + ADP + Phosphate + FAD + SufBCD with bound [2Fe-2S] cluster + 2 SufSE sulfur acceptor complex  (unknownCompartment1)
   Genes: VBICanLib130745_0945 and VBICanLib130745_1012 and VBICanLib130745_1011 and VBICanLib130745_1010

13. SUF [2Fe-2S] Transfer (S2FE2ST)
   4 H+ + SufBCD with bound [2Fe-2S] cluster -> [2Fe-2S] iron-sulfur cluster + SufBCD scaffold complex  (unknownCompartment1)
   Genes: VBICanLib130745_0945 and VBICanLib130745_1012 and VBICanLib130745_1011 and VBICanLib130745_1010

14. SUF Cysteine desulfuration (SCYSDS)
   L-Cysteine + SufSE sulfur acceptor complex -> L-Alanine + SufSE with bound sulfur  (unknownCompartment1)
   Genes: VBICanLib130745_1012

15. Alanine transaminase (ALATA_L2)
   L-Alanine + Pyridoxal 5'-phosphate -> Pyruvate + Pyridoxamine 5'-phosphate  (unknownCompartment1)
   Genes: VBICanLib130745_0253

16. Octaprenyl pyrophosphate synthase (OCTDPS), EC 2.5.1.90
   5 Isopentenyl diphosphate + Farnesyl diphosphate -> 5 Diphosphate + All-trans-Octaprenyl diphosphate  (unknownCompartment1)
   Genes: VBICanLib130745_0490

17. 3-Oxo-glutaryl-[ACP] methyl ester synthase (OGMEACPS)
   H+ + Malonyl-[acyl-carrier protein] + Malonyl-CoA methyl ester -> CO2 + CoA + 3-Oxo-glutaryl-[acyl-carrier protein] methyl ester  (unknownCompartment1)
   Genes: VBICanLib130745_0753

18. 3-Oxo-glutaryl-[ACP] methyl ester reductase (OGMEACPR)
   NADPH + H+ + 3-Oxo-glutaryl-[acyl-carrier protein] methyl ester -> NADP+ + 3-Hydroxyglutaryl-[acyl-carrier protein] methyl ester  (unknownCompartment1)
   Genes: VBICanLib130745_0718

19. 3-Oxo-glutaryl-[ACP] methyl ester dehydratase (OGMEACPD), EC 4.2.1.59
   3-Hydroxyglutaryl-[acyl-carrier protein] methyl ester -> H2O + Enoylglutaryl-[acyl-carrier protein] methyl ester  (unknownCompartment1)
   Genes: VBICanLib130745_0471

20. Enoylglutaryl-[ACP] methyl ester reductase (EGMEACPR), EC 1.3.1.10
   NADPH + H+ + Enoylglutaryl-[acyl-carrier protein] methyl ester -> NADP+ + Glutaryl-[acyl-carrier protein] methyl ester  (unknownCompartment1)
   Genes: VBICanLib130745_0379 or VBICanLib130745_1123

21. 3-Oxo-pimeloyl-[ACP] methyl ester synthase (OPMEACPS)
   H+ + Malonyl-[acyl-carrier protein] + Glutaryl-[acyl-carrier protein] methyl ester -> CO2 + Acyl carrier protein + 3-Oxo-pimeloyl-[acyl-carrier protein] methyl ester  (unknownCompartment1)
   Genes: VBICanLib130745_0378

22. 3-Oxo-pimeloyl-[ACP] methyl ester reductase (OPMEACPR)
   NADPH + H+ + 3-Oxo-pimeloyl-[acyl-carrier protein] methyl ester -> NADP+ + 3-Hydroxypimeloyl-[acyl-carrier protein] methyl ester  (unknownCompartment1)
   Genes: VBICanLib130745_0718

23. 3-Oxo-pimeloyl-[ACP] methyl ester dehydratase (OPMEACPD), EC 4.2.1.59
   3-Hydroxypimeloyl-[acyl-carrier protein] methyl ester -> H2O + Enoylpimeloyl-[acyl-carrier protein] methyl ester  (unknownCompartment1)
   Genes: VBICanLib130745_0471

24. Enoylpimeloyl-[ACP] methyl ester reductase (EPMEACPR), EC 1.3.1.10
   NADPH + H+ + Enoylpimeloyl-[acyl-carrier protein] methyl ester -> NADP+ + Pimeloyl-[acyl-carrier protein] methyl ester  (unknownCompartment1)
   Genes: VBICanLib130745_0379 or VBICanLib130745_1123

25. 2-Octaprenyl-6-methoxy-benzoquinol methylase (OMBZLM), EC 2.1.1.201
   S-Adenosyl-L-methionine + 2-Octaprenyl-6-methoxy-1,4-benzoquinol -> H+ + S-Adenosyl-L-homocysteine + 2-Octaprenyl-3-methyl-6-methoxy- 1,4-benzoquinol  (unknownCompartment1)
   Genes: VBICanLib130745_0490

26. Phosphopantothenate-cysteine ligase (PPNCL2), EC 6.3.2.5
   CTP + L-Cysteine + D-4'-Phosphopantothenate -> H+ + Diphosphate + CMP + N-((R)-4-Phosphopantothenoyl)-L-cysteine  (unknownCompartment1)
   Genes: VBICanLib130745_0626

27. Biotin synthase (BTS4), EC 2.8.1.6
   S-Adenosyl-L-methionine + Dethiobiotin + Sulfur -> H+ + L-Methionine + 5'-Deoxyadenosine + Biotin  (unknownCompartment1)
   Genes: VBICanLib130745_0403